AGORA2 Acinetobacter baumannii WC A 694: Glycerophospholipid metabolism (part 2 of 2)
Organism: Acinetobacter baumannii WC A 694
182 reactions and 24 genes.

96. isotetradecanoyl-phosphatidate cytidylyltransferase (DASYNI14), EC 2.7.7.41
   CTP + proton + 1,2-diisotetradecanoyl-sn-glycerol 3-phosphate (12-methyl-tridecanoyl, iso-C14) -> CDP-1,2-diisotetradecanoylglycerol (12-methyl-tridecanoyl, iso-C14) + Diphosphate  (cytosol)
   Genes: ACINWCA694_RS13030

97. isotetradecanoyl-CDPdiacylglycerolsn-glycerol-3-phosphate 3-phosphatidyltransferase (PGSAI14), EC 2.7.8.5
   CDP-1,2-diisotetradecanoylglycerol (12-methyl-tridecanoyl, iso-C14) + Glycerol 3-phosphate -> CMP + proton + Phosphatidylglycerophosphate (12-methyltridecanoyl, iso-C14)  (cytosol)
   Genes: ACINWCA694_RS22550

98. isotetradecanoyl-Phosphatidylglycerophosphate phosphohydrolase (PGPPI14), EC 3.1.3.27
   Water + Phosphatidylglycerophosphate (12-methyltridecanoyl, iso-C14) -> Phosphatidylglycerol (12-methyltridecanoyl, iso-C14) + hydrogenphosphate  (cytosol)
   Genes: ACINWCA694_RS0104210

99. isotetradecanoyl-CDPdiacylglycerol-serine O-phosphatidyltransferase (PSSAI14), EC 2.7.8.8
   CDP-1,2-diisotetradecanoylglycerol (12-methyl-tridecanoyl, iso-C14) + L-serine -> CMP + proton + Phosphatidylserine (12-methyl-tridecanoyl, iso-C14)  (cytosol)
   Genes: ACINWCA694_RS19985

100. isotetradecanoyl-phosphatidylserine decarboxylase (PSDI14), EC 4.1.1.65
   proton + Phosphatidylserine (12-methyl-tridecanoyl, iso-C14) -> Carbon dioxide + Phosphatidylethanolamine (12-methyl-tridecanoyl, iso-C14)  (cytosol)
   Genes: ACINWCA694_RS12315

101. isopentadecanoyl-glycerol-3-phosphate O-acyltransferase (G3PATI15), EC 2.3.1.15
   Glycerol 3-phosphate + proton + fa3coa,Iso-C15:0 CoA Isopentadecanoyl-CoA -> 1-isopentadecanoyl-sn-glycerol 3-phosphate (13-methyl-tetradecanoyl, iso-C15) + Coenzyme A  (cytosol)
   Genes: ACINWCA694_RS10900

102. isopentadecanoyl-1-acylglycerol-3-phosphate O-acyltransferase (ACOAAGPATI15), EC 2.3.1.51
   1-isopentadecanoyl-sn-glycerol 3-phosphate (13-methyl-tetradecanoyl, iso-C15) + fa3coa,Iso-C15:0 CoA Isopentadecanoyl-CoA -> Coenzyme A + proton + 1,2-diisopentadecanoyl-sn-glycerol 3-phosphate (13-methyl-tetradecanoyl, iso-C15)  (cytosol)
   Genes: ACINWCA694_RS19730 or ACINWCA694_RS14990

103. isopentadecanoyl-phosphatidate cytidylyltransferase (DASYNI15), EC 2.7.7.41
   CTP + proton + 1,2-diisopentadecanoyl-sn-glycerol 3-phosphate (13-methyl-tetradecanoyl, iso-C15) -> CDP-1,2-diisopentadecanoylglycerol (13-methyl-tetradecanoyl, iso-C15) + Diphosphate  (cytosol)
   Genes: ACINWCA694_RS13030

104. isopentadecanoyl-CDPdiacylglycerolsn-glycerol-3-phosphate 3-phosphatidyltransferase (PGSAI15), EC 2.7.8.5
   CDP-1,2-diisopentadecanoylglycerol (13-methyl-tetradecanoyl, iso-C15) + Glycerol 3-phosphate -> CMP + proton + Phosphatidylglycerophosphate (13-methyltetradecanoyl, iso-C15)  (cytosol)
   Genes: ACINWCA694_RS22550

105. isopentadecanoyl-Phosphatidylglycerophosphate phosphohydrolase (PGPPI15), EC 3.1.3.27
   Water + Phosphatidylglycerophosphate (13-methyltetradecanoyl, iso-C15) -> Phosphatidylglycerol (13-methyltetradecanoyl, iso-C15) + hydrogenphosphate  (cytosol)
   Genes: ACINWCA694_RS0104210

106. isopentadecanoyl-CDPdiacylglycerol-serine O-phosphatidyltransferase (PSSAI15), EC 2.7.8.8
   CDP-1,2-diisopentadecanoylglycerol (13-methyl-tetradecanoyl, iso-C15) + L-serine -> CMP + proton + Phosphatidylserine (13-methyl-tetradecanoyl, iso-C15)  (cytosol)
   Genes: ACINWCA694_RS19985

107. isopentadecanoyl-phosphatidylserine decarboxylase (PSDI15), EC 4.1.1.65
   proton + Phosphatidylserine (13-methyl-tetradecanoyl, iso-C15) -> Carbon dioxide + Phosphatidylethanolamine (13-methyl-tetradecanoyl, iso-C15)  (cytosol)
   Genes: ACINWCA694_RS12315

108. isohexadecanoyl-glycerol-3-phosphate O-acyltransferase (G3PATI16), EC 2.3.1.15
   Glycerol 3-phosphate + proton + fa6coa,Iso-C16:0 CoA Isohexadecanoyl-CoA -> 1-isohexadecanoyl-sn-glycerol 3-phosphate (14-methyl-pentadecanoyl, iso-C16) + Coenzyme A  (cytosol)
   Genes: ACINWCA694_RS10900

109. isohexadecanoyl-1-acylglycerol-3-phosphate O-acyltransferase (ACOAAGPATI16), EC 2.3.1.51
   1-isohexadecanoyl-sn-glycerol 3-phosphate (14-methyl-pentadecanoyl, iso-C16) + fa6coa,Iso-C16:0 CoA Isohexadecanoyl-CoA -> Coenzyme A + proton + 1,2-diisohexadecanoyl-sn-glycerol 3-phosphate (14-methyl-pentadecanoyl, iso-C16)  (cytosol)
   Genes: ACINWCA694_RS19730 or ACINWCA694_RS14990

110. isohexadecanoyl-phosphatidate cytidylyltransferase (DASYNI16), EC 2.7.7.41
   CTP + proton + 1,2-diisohexadecanoyl-sn-glycerol 3-phosphate (14-methyl-pentadecanoyl, iso-C16) -> CDP-1,2-diisohexadecanoylglycerol (14-methyl-pentadecanoyl, iso-C16) + Diphosphate  (cytosol)
   Genes: ACINWCA694_RS13030

111. isohexadecanoyl-CDPdiacylglycerolsn-glycerol-3-phosphate 3-phosphatidyltransferase (PGSAI16), EC 2.7.8.5
   CDP-1,2-diisohexadecanoylglycerol (14-methyl-pentadecanoyl, iso-C16) + Glycerol 3-phosphate -> CMP + proton + Phosphatidylglycerophosphate (14-methylpentadecanoyl, iso-C16)  (cytosol)
   Genes: ACINWCA694_RS22550

112. isohexadecanoyl-Phosphatidylglycerophosphate phosphohydrolase (PGPPI16), EC 3.1.3.27
   Water + Phosphatidylglycerophosphate (14-methylpentadecanoyl, iso-C16) -> Phosphatidylglycerol (14-methylpentadecanoyl, iso-C16) + hydrogenphosphate  (cytosol)
   Genes: ACINWCA694_RS0104210

113. isohexadecanoyl-CDPdiacylglycerol-serine O-phosphatidyltransferase (PSSAI16), EC 2.7.8.8
   CDP-1,2-diisohexadecanoylglycerol (14-methyl-pentadecanoyl, iso-C16) + L-serine -> CMP + proton + Phosphatidylserine (14-methyl-pentadecanoyl, iso-C16)  (cytosol)
   Genes: ACINWCA694_RS19985

114. isohexadecanoyl-phosphatidylserine decarboxylase (PSDI16), EC 4.1.1.65
   proton + Phosphatidylserine (14-methyl-pentadecanoyl, iso-C16) -> Carbon dioxide + Phosphatidylethanolamine (14-methyl-pentadecanoyl, iso-C16)  (cytosol)
   Genes: ACINWCA694_RS12315

115. isoheptadecanoyl-glycerol-3-phosphate O-acyltransferase (G3PATI17), EC 2.3.1.15
   Glycerol 3-phosphate + fa11coa, Iso-C17:0 CoA Isoheptadecanoyl-CoA -> 1-isoheptadecanoyl-sn-glycerol 3-phosphate (15-methyl-hexadecanoyl, iso-C17) + Coenzyme A  (cytosol)
   Genes: ACINWCA694_RS10900

116. isoheptadecanoyl-1-acylglycerol-3-phosphate O-acyltransferase (ACOAAGPATI17), EC 2.3.1.51
   1-isoheptadecanoyl-sn-glycerol 3-phosphate (15-methyl-hexadecanoyl, iso-C17) + fa11coa, Iso-C17:0 CoA Isoheptadecanoyl-CoA -> Coenzyme A + 1,2-diisoheptadecanoyl-sn-glycerol 3-phosphate (15-methyl-hexadecanoyl, iso-C17)  (cytosol)
   Genes: ACINWCA694_RS19730 or ACINWCA694_RS14990

117. isoheptadecanoyl-phosphatidate cytidylyltransferase (DASYNI17), EC 2.7.7.41
   CTP + proton + 1,2-diisoheptadecanoyl-sn-glycerol 3-phosphate (15-methyl-hexadecanoyl, iso-C17) -> CDP-1,2-diisoheptadecanoylglycerol (15-methyl-hexadecanoyl, iso-C17) + Diphosphate  (cytosol)
   Genes: ACINWCA694_RS13030

118. isoheptadecanoyl-CDPdiacylglycerolsn-glycerol-3-phosphate 3-phosphatidyltransferase (PGSAI17), EC 2.7.8.5
   CDP-1,2-diisoheptadecanoylglycerol (15-methyl-hexadecanoyl, iso-C17) + Glycerol 3-phosphate -> CMP + proton + Phosphatidylglycerophosphate (15-methyl-hexadecanoyl, iso-C17)  (cytosol)
   Genes: ACINWCA694_RS22550

119. isoheptadecanoyl-Phosphatidylglycerophosphate phosphohydrolase (PGPPI17), EC 3.1.3.27
   Water + Phosphatidylglycerophosphate (15-methyl-hexadecanoyl, iso-C17) -> Phosphatidylglycerol (15-methyl-hexadecanoyl, iso-C17) + hydrogenphosphate  (cytosol)
   Genes: ACINWCA694_RS0104210

120. isoheptadecanoyl-CDPdiacylglycerol-serine O-phosphatidyltransferase (PSSAI17), EC 2.7.8.8
   CDP-1,2-diisoheptadecanoylglycerol (15-methyl-hexadecanoyl, iso-C17) + L-serine -> CMP + proton + Phosphatidylserine (15-methyl-hexadecanoyl, iso-C17)  (cytosol)
   Genes: ACINWCA694_RS19985

121. isoheptadecanoyl-phosphatidylserine decarboxylase (PSDI17), EC 4.1.1.65
   proton + Phosphatidylserine (15-methyl-hexadecanoyl, iso-C17) -> Carbon dioxide + Phosphatidylethanolamine (15-methyl-hexadecanoyl, iso-C17)  (cytosol)
   Genes: ACINWCA694_RS12315

122. Glycerol-3-Phosphate Dehydrogenase (NAD) (G3PD1), EC 1.1.1.94
   Glycerol 3-phosphate + Nicotinamide adenine dinucleotide <-> Dihydroxyacetone phosphate + proton + Nicotinamide adenine dinucleotide - reduced  (cytosol)
   Genes: ACINWCA694_RS14340

123. Alkaline Phosphatase (ALKP), EC 3.1.3.1
   Dihydroxyacetone phosphate + Water -> glycerone + hydrogenphosphate  (cytosol)
   Genes: ACINWCA694_RS20305

124. glycerol-3-phosphate dehydrogenase (NADP) (G3PD2), EC 1.1.1.94
   Glycerol 3-phosphate + Nicotinamide adenine dinucleotide phosphate -> Dihydroxyacetone phosphate + proton + Nicotinamide adenine dinucleotide phosphate - reduced  (cytosol)
   Genes: ACINWCA694_RS14340

125. glycerol-3-phosphate dehydrogenase (ubiquinone-8) (G3PD5), EC 1.1.99.5
   Glycerol 3-phosphate + Ubiquinone-8 -> Dihydroxyacetone phosphate + Ubiquinol-8  (cytosol)
   Genes: ACINWCA694_RS17965

126. glycerol-3-phosphate dehydrogenase (menaquinone-8) (G3PD6), EC 1.1.99.5
   Glycerol 3-phosphate + Menaquinone 8 -> Dihydroxyacetone phosphate + Menaquinol 8  (cytosol)
   Genes: ACINWCA694_RS17965

127. glycerol-3-phosphate dehydrogenase (demethylmenaquinone-8) (G3PD7), EC 1.1.99.5
   2-Demethylmenaquinone 8 + Glycerol 3-phosphate -> 2-Demethylmenaquinol 8 + Dihydroxyacetone phosphate  (cytosol)
   Genes: ACINWCA694_RS17965

128. glycerol 3 phosphate dehydrogenase FAD irreversible (G3PD8i)
   Flavin adenine dinucleotide oxidized + Glycerol 3-phosphate -> Dihydroxyacetone phosphate + Flavin adenine dinucleotide reduced  (cytosol)
   Genes: ACINWCA694_RS17965

129. Phosphatidylserine syntase (n-C14:0) (PSSA140), EC 2.7.8.8
   CDP-1,2-ditetradecanoylglycerol + L-serine -> CMP + proton + phosphatidylserine (ditetradecanoyl, n-C14:0)  (cytosol)
   Genes: ACINWCA694_RS19985

130. Phosphatidylserine decarboxylase (n-C14:0) (PSD140), EC 4.1.1.65
   proton + phosphatidylserine (ditetradecanoyl, n-C14:0) -> Carbon dioxide + phosphatidylethanolamine (ditetradecanoyl, n-C14:0)  (cytosol)
   Genes: ACINWCA694_RS12315

131. 6-carboxyhexanoate-CoA ligase (CHCOAL), EC 6.2.1.14
   ATP + Coenzyme A + Pimelate -> AMP + Pimeloyl-CoA + Diphosphate  (cytosol)

132. diacylglycerol kinase (n-C12:0) (DAGK120), EC 2.7.1.107
   1,2-Diacyl-sn-glycerol (didodecanoyl, n-C12:0) + ATP -> ADP + proton + 1,2-didodecanoyl-sn-glycerol 3-phosphate  (cytosol)
   Genes: ACINWCA694_RS17925

133. diacylglycerol kinase (n-C14:0) (DAGK140), EC 2.7.1.107
   1,2-Diacyl-sn-glycerol (ditetradecanoyl, n-C14:0) + ATP -> ADP + proton + 1,2-ditetradecanoyl-sn-glycerol 3-phosphate  (cytosol)
   Genes: ACINWCA694_RS17925

134. diacylglycerol kinase (n-C14:1) (DAGK141), EC 2.7.1.107
   1,2-Diacyl-sn-glycerol (ditetradec-7-enoyl, n-C14:1) + ATP -> ADP + proton + 1,2-ditetradec-7-enoyl-sn-glycerol 3-phosphate  (cytosol)
   Genes: ACINWCA694_RS17925

135. diacylglycerol kinase (n-C16:0) (DAGK160), EC 2.7.1.107
   1,2-Diacyl-sn-glycerol (dihexadecanoyl, n-C16:0) + ATP -> ADP + proton + 1,2-dihexadecanoyl-sn-glycerol 3-phosphate  (cytosol)
   Genes: ACINWCA694_RS17925

136. diacylglycerol kinase (n-C16:1) (DAGK161), EC 2.7.1.107
   1,2-Diacyl-sn-glycerol (dihexadec-9-enoyl, n-C16:1) + ATP -> ADP + proton + 1,2-dihexadec-9-enoyl-sn-glycerol 3-phosphate  (cytosol)
   Genes: ACINWCA694_RS17925

137. diacylglycerol kinase (n-C18:0) (DAGK180), EC 2.7.1.107
   1,2-Diacyl-sn-glycerol (dioctadecanoyl, n-C18:0) + ATP -> ADP + proton + 1,2-dioctadecanoyl-sn-glycerol 3-phosphate  (cytosol)
   Genes: ACINWCA694_RS17925

138. diacylglycerol kinase (n-C18:1) (DAGK181), EC 2.7.1.107
   1,2-Diacyl-sn-glycerol (dioctadec-11-enoyl, n-C18:1) + ATP -> ADP + proton + 1,2-dioctadec-11-enoyl-sn-glycerol 3-phosphate  (cytosol)
   Genes: ACINWCA694_RS17925

139. Glycerophosphodiester Phosphodiesterase (Glycerophosphocholine) (GPDDA1), EC 3.1.4.2, 3.1.4.46
   sn-Glycero-3-phosphocholine + Water -> Choline + Glycerol 3-phosphate + proton  (cytosol)
   Genes: ACINWCA694_RS06270 or ACINWCA694_RS05330 or ACINWCA694_RS17915

140. anteisoheptadecanoyl-Diacylglycerol kinase (IAHDGK), EC 2.7.1.107
   1,2-Dianteisoheptadecanoyl-sn-glycerol + ATP -> ADP + proton + 1,2-dianteisoheptadecanoyl-sn-glycerol 3-phosphate (14-methyl-hexadecanoyl, anteiso-C17)  (cytosol)
   Genes: ACINWCA694_RS17925

141. anteisopentadecanoyl-Diacylglycerol kinase (IAPDGK), EC 2.7.1.107
   1,2-Dianteisopentadecanoyl-sn-glycerol + ATP -> ADP + proton + 1,2-dianteisopentadecanoyl-sn-glycerol 3-phosphate (12-methyl-tetradecanoyl, anteiso-C15)  (cytosol)
   Genes: ACINWCA694_RS17925

142. isoheptadecanoyl-Diacylglycerol kinase (IHDGK), EC 2.7.1.107
   1,2-Diisoheptadecanoyl-sn-glycerol + ATP -> ADP + proton + 1,2-diisoheptadecanoyl-sn-glycerol 3-phosphate (15-methyl-hexadecanoyl, iso-C17)  (cytosol)
   Genes: ACINWCA694_RS17925

143. isohexadecanoyl-Diacylglycerol kinase (IHXDGK), EC 2.7.1.107
   1,2-Diisohexadecanoyl-sn-glycerol + ATP -> ADP + proton + 1,2-diisohexadecanoyl-sn-glycerol 3-phosphate (14-methyl-pentadecanoyl, iso-C16)  (cytosol)
   Genes: ACINWCA694_RS17925

144. isopentadecanoyl-Diacylglycerol kinase (IPDGK), EC 2.7.1.107
   1,2-Diisopentadecanoyl-sn-glycerol + ATP -> ADP + proton + 1,2-diisopentadecanoyl-sn-glycerol 3-phosphate (13-methyl-tetradecanoyl, iso-C15)  (cytosol)
   Genes: ACINWCA694_RS17925

145. isotetradecanoyl-Diacylglycerol kinase (ITDGK), EC 2.7.1.107
   1,2-Diisotetradecanoyl-sn-glycerol + ATP -> ADP + proton + 1,2-diisotetradecanoyl-sn-glycerol 3-phosphate (12-methyl-tridecanoyl, iso-C14)  (cytosol)
   Genes: ACINWCA694_RS17925

146. Lysophospholipase L1 (2-acylglycerophosphoethanolamine, n-C12:0) (LPLIPAL1E120), EC 3.1.1.5
   1-Acyl-sn-glycero-3-phosphoethanolamine (n-C12:0) + Water -> laurate + sn-Glycero-3-phosphoethanolamine + proton  (cytosol)
   Genes: ACINWCA694_RS14565 or ACINWCA694_RS13265 or ACINWCA694_RS14770 or ACINWCA694_RS13555

147. Glycerophosphodiester phosphodiesterase (Glycerophosphoethanolamine) (GPDDA2), EC 3.1.4.46
   sn-Glycero-3-phosphoethanolamine + Water -> Ethanolamine + Glycerol 3-phosphate + proton  (cytosol)
   Genes: ACINWCA694_RS05330 or ACINWCA694_RS06270 or ACINWCA694_RS17915

148. Lysophospholipase L1 (2-acylglycerophosphoethanolamine, n-C14:0) (LPLIPAL1E140), EC 3.1.1.5
   1-Acyl-sn-glycero-3-phosphoethanolamine (n-C14:0) + Water -> sn-Glycero-3-phosphoethanolamine + proton + tetradecanoate (n-C14:0)  (cytosol)
   Genes: ACINWCA694_RS13265 or ACINWCA694_RS14565 or ACINWCA694_RS13555 or ACINWCA694_RS14770

149. Lysophospholipase L1 (2-acylglycerophosphoethanolamine, n-C14:1) (LPLIPAL1E141), EC 3.1.1.5
   1-Acyl-sn-glycero-3-phosphoethanolamine (n-C14:1) + Water -> sn-Glycero-3-phosphoethanolamine + proton + tetradecenoate (n-C14:1)  (cytosol)
   Genes: ACINWCA694_RS14565 or ACINWCA694_RS13265 or ACINWCA694_RS14770 or ACINWCA694_RS13555

150. Lysophospholipase L1 (2-acylglycerophosphoethanolamine, n-C16:0) (LPLIPAL1E160), EC 3.1.1.5
   1-Acyl-sn-glycero-3-phosphoethanolamine (n-C16:0) + Water -> sn-Glycero-3-phosphoethanolamine + proton + Hexadecanoate (n-C16:0)  (cytosol)
   Genes: ACINWCA694_RS13265 or ACINWCA694_RS14565 or ACINWCA694_RS13555 or ACINWCA694_RS14770

151. Lysophospholipase L1 (2-acylglycerophosphoethanolamine, n-C16:1) (LPLIPAL1E161), EC 3.1.1.5
   1-Acyl-sn-glycero-3-phosphoethanolamine (n-C16:1) + Water -> sn-Glycero-3-phosphoethanolamine + proton + Hexadecenoate (n-C16:1)  (cytosol)
   Genes: ACINWCA694_RS13555 or ACINWCA694_RS14770 or ACINWCA694_RS14565 or ACINWCA694_RS13265

152. Lysophospholipase L1 (2-acylglycerophosphoethanolamine, n-C18:0) (LPLIPAL1E180), EC 3.1.1.5
   1-Acyl-sn-glycero-3-phosphoethanolamine (n-C18:0) + Water -> sn-Glycero-3-phosphoethanolamine + proton + octadecanoate (n-C18:0)  (cytosol)
   Genes: ACINWCA694_RS14770 or ACINWCA694_RS13555 or ACINWCA694_RS13265 or ACINWCA694_RS14565

153. Lysophospholipase L1 (2-acylglycerophosphoethanolamine, n-C18:1) (LPLIPAL1E181), EC 3.1.1.5
   1-Acyl-sn-glycero-3-phosphoethanolamine (n-C18:1) + Water -> sn-Glycero-3-phosphoethanolamine + proton + octadecenoate (n-C18:1)  (cytosol)
   Genes: ACINWCA694_RS13555 or ACINWCA694_RS14770 or ACINWCA694_RS13265 or ACINWCA694_RS14565

154. Lysophospholipase L1 (2-acylglycerophosphoglycerol, n-C12:0) (LPLIPAL1G120), EC 3.1.1.5
   1-Acyl-sn-glycero-3-phosphoglycerol (n-C12:0) + Water -> laurate + Glycerophosphoglycerol + proton  (cytosol)
   Genes: ACINWCA694_RS13265 or ACINWCA694_RS14565 or ACINWCA694_RS14770 or ACINWCA694_RS13555

155. Glycerophosphodiester phosphodiesterase (Glycerophosphoglycerol) (GPDDA4), EC 3.1.4.46
   Glycerophosphoglycerol + Water -> Glycerol 3-phosphate + Glycerol + proton  (cytosol)
   Genes: ACINWCA694_RS06270 or ACINWCA694_RS05330 or ACINWCA694_RS17915

156. Lysophospholipase L1 (2-acylglycerophosphoglycerol, n-C14:0) (LPLIPAL1G140), EC 3.1.1.5
   1-Acyl-sn-glycero-3-phosphoglycerol (n-C14:0) + Water -> Glycerophosphoglycerol + proton + tetradecanoate (n-C14:0)  (cytosol)
   Genes: ACINWCA694_RS14770 or ACINWCA694_RS13555 or ACINWCA694_RS13265 or ACINWCA694_RS14565

157. Lysophospholipase L1 (2-acylglycerophosphoglycerol, n-C14:1) (LPLIPAL1G141), EC 3.1.1.5
   1-Acyl-sn-glycero-3-phosphoglycerol (n-C14:1) + Water -> Glycerophosphoglycerol + proton + tetradecenoate (n-C14:1)  (cytosol)
   Genes: ACINWCA694_RS14565 or ACINWCA694_RS13265 or ACINWCA694_RS14770 or ACINWCA694_RS13555

158. Lysophospholipase L1 (2-acylglycerophosphoglycerol, n-C16:0) (LPLIPAL1G160), EC 3.1.1.5
   1-Acyl-sn-glycero-3-phosphoglycerol (n-C16:0) + Water -> Glycerophosphoglycerol + proton + Hexadecanoate (n-C16:0)  (cytosol)
   Genes: ACINWCA694_RS14565 or ACINWCA694_RS13265 or ACINWCA694_RS14770 or ACINWCA694_RS13555

159. Lysophospholipase L1 (2-acylglycerophosphoglycerol, n-C16:1) (LPLIPAL1G161), EC 3.1.1.5
   1-Acyl-sn-glycero-3-phosphoglycerol (n-C16:1) + Water -> Glycerophosphoglycerol + proton + Hexadecenoate (n-C16:1)  (cytosol)
   Genes: ACINWCA694_RS14770 or ACINWCA694_RS13555 or ACINWCA694_RS13265 or ACINWCA694_RS14565

160. Lysophospholipase L1 (2-acylglycerophosphoglycerol, n-C18:0) (LPLIPAL1G180), EC 3.1.1.5
   1-Acyl-sn-glycero-3-phosphoglycerol (n-C18:0) + Water -> Glycerophosphoglycerol + proton + octadecanoate (n-C18:0)  (cytosol)
   Genes: ACINWCA694_RS13265 or ACINWCA694_RS14565 or ACINWCA694_RS14770 or ACINWCA694_RS13555

161. Lysophospholipase L1 (2-acylglycerophosphoglycerol, n-C18:1) (LPLIPAL1G181), EC 3.1.1.5
   1-Acyl-sn-glycero-3-phosphoglycerol (n-C18:1) + Water -> Glycerophosphoglycerol + proton + octadecenoate (n-C18:1)  (cytosol)
   Genes: ACINWCA694_RS14565 or ACINWCA694_RS13265 or ACINWCA694_RS14770 or ACINWCA694_RS13555

162. Lysophospholipase L2 (2-acylglycerophosphotidate, n-C12:0) (LPLIPAL2A120), EC 3.1.1.5
   2-dodecanoyl-sn-glycerol 3-phosphate + Water -> laurate + Glycerol 3-phosphate + 2 proton  (cytosol)
   Genes: ACINWCA694_RS14770 or ACINWCA694_RS13555 or ACINWCA694_RS14565 or ACINWCA694_RS13265

163. Lysophospholipase L2 (2-acylglycerophosphotidate, n-C14:0) (LPLIPAL2A140), EC 3.1.1.5
   2-tetradecanoyl-sn-glycerol 3-phosphate + Water -> Glycerol 3-phosphate + 2 proton + tetradecanoate (n-C14:0)  (cytosol)
   Genes: ACINWCA694_RS13555 or ACINWCA694_RS14770 or ACINWCA694_RS14565 or ACINWCA694_RS13265

164. Lysophospholipase L2 (2-acylglycerophosphotidate, n-C14:1) (LPLIPAL2A141), EC 3.1.1.5
   2-tetradec-7-enoyl-sn-glycerol 3-phosphate + Water -> Glycerol 3-phosphate + 2 proton + tetradecenoate (n-C14:1)  (cytosol)
   Genes: ACINWCA694_RS13555 or ACINWCA694_RS14770 or ACINWCA694_RS14565 or ACINWCA694_RS13265

165. Lysophospholipase L2 (2-acylglycerophosphotidate, n-C16:0) (LPLIPAL2A160), EC 3.1.1.5
   2-hexadecanoyl-sn-glycerol 3-phosphate + Water -> Glycerol 3-phosphate + 2 proton + Hexadecanoate (n-C16:0)  (cytosol)
   Genes: ACINWCA694_RS14770 or ACINWCA694_RS13555 or ACINWCA694_RS13265 or ACINWCA694_RS14565

166. Lysophospholipase L2 (2-acylglycerophosphotidate, n-C16:1) (LPLIPAL2A161), EC 3.1.1.5
   2-hexadec-9-enoyl-sn-glycerol 3-phosphate + Water -> Glycerol 3-phosphate + 2 proton + Hexadecenoate (n-C16:1)  (cytosol)
   Genes: ACINWCA694_RS13555 or ACINWCA694_RS14770 or ACINWCA694_RS14565 or ACINWCA694_RS13265

167. Lysophospholipase L2 (2-acylglycerophosphotidate, n-C18:0) (LPLIPAL2A180), EC 3.1.1.5
   2-octadecanoyl-sn-glycerol 3-phosphate + Water -> Glycerol 3-phosphate + 2 proton + octadecanoate (n-C18:0)  (cytosol)
   Genes: ACINWCA694_RS14770 or ACINWCA694_RS13555 or ACINWCA694_RS13265 or ACINWCA694_RS14565

168. Lysophospholipase L2 (2-acylglycerophosphotidate, n-C18:1) (LPLIPAL2A181), EC 3.1.1.5
   2-octadec-11-enoyl-sn-glycerol 3-phosphate + Water -> Glycerol 3-phosphate + 2 proton + octadecenoate (n-C18:1)  (cytosol)
   Genes: ACINWCA694_RS14770 or ACINWCA694_RS13555 or ACINWCA694_RS13265 or ACINWCA694_RS14565

169. Lysophospholipase L2 (2-acylglycerophosphoethanolamine, n-C12:0) (LPLIPAL2E120), EC 3.1.1.5
   2-Acyl-sn-glycero-3-phosphoethanolamine (n-C12:0) + Water -> laurate + sn-Glycero-3-phosphoethanolamine + proton  (cytosol)
   Genes: ACINWCA694_RS14770 or ACINWCA694_RS13555 or ACINWCA694_RS13265 or ACINWCA694_RS14565

170. Lysophospholipase L2 (2-acylglycerophosphoethanolamine, n-C14:0) (LPLIPAL2E140), EC 3.1.1.5
   2-Acyl-sn-glycero-3-phosphoethanolamine (n-C14:0) + Water -> sn-Glycero-3-phosphoethanolamine + proton + tetradecanoate (n-C14:0)  (cytosol)
   Genes: ACINWCA694_RS14565 or ACINWCA694_RS13265 or ACINWCA694_RS14770 or ACINWCA694_RS13555

171. Lysophospholipase L2 (2-acylglycerophosphoethanolamine, n-C14:1) (LPLIPAL2E141), EC 3.1.1.5
   2-Acyl-sn-glycero-3-phosphoethanolamine (n-C14:1) + Water -> sn-Glycero-3-phosphoethanolamine + proton + tetradecenoate (n-C14:1)  (cytosol)
   Genes: ACINWCA694_RS14770 or ACINWCA694_RS13555 or ACINWCA694_RS13265 or ACINWCA694_RS14565

172. Lysophospholipase L2 (2-acylglycerophosphoethanolamine, n-C16:0) (LPLIPAL2E160), EC 3.1.1.5
   2-Acyl-sn-glycero-3-phosphoethanolamine (n-C16:0) + Water -> sn-Glycero-3-phosphoethanolamine + proton + Hexadecanoate (n-C16:0)  (cytosol)
   Genes: ACINWCA694_RS13555 or ACINWCA694_RS14770 or ACINWCA694_RS13265 or ACINWCA694_RS14565

173. Lysophospholipase L2 (2-acylglycerophosphoethanolamine, n-C16:1) (LPLIPAL2E161), EC 3.1.1.5
   2-Acyl-sn-glycero-3-phosphoethanolamine (n-C16:1) + Water -> sn-Glycero-3-phosphoethanolamine + proton + Hexadecenoate (n-C16:1)  (cytosol)
   Genes: ACINWCA694_RS14770 or ACINWCA694_RS13555 or ACINWCA694_RS14565 or ACINWCA694_RS13265

174. Lysophospholipase L2 (2-acylglycerophosphoethanolamine, n-C18:0) (LPLIPAL2E180), EC 3.1.1.5
   2-Acyl-sn-glycero-3-phosphoethanolamine (n-C18:0) + Water -> sn-Glycero-3-phosphoethanolamine + proton + octadecanoate (n-C18:0)  (cytosol)
   Genes: ACINWCA694_RS14770 or ACINWCA694_RS13555 or ACINWCA694_RS14565 or ACINWCA694_RS13265

175. Lysophospholipase L2 (2-acylglycerophosphoethanolamine, n-C18:1) (LPLIPAL2E181), EC 3.1.1.5
   2-Acyl-sn-glycero-3-phosphoethanolamine (n-C18:1) + Water -> sn-Glycero-3-phosphoethanolamine + proton + octadecenoate (n-C18:1)  (cytosol)
   Genes: ACINWCA694_RS14565 or ACINWCA694_RS13265 or ACINWCA694_RS13555 or ACINWCA694_RS14770

176. Lysophospholipase L2 (2-acylglycerophosphoglycerol, n-C12:0) (LPLIPAL2G120), EC 3.1.1.5
   2-Acyl-sn-glycero-3-phosphoglycerol (n-C12:0) + Water -> laurate + Glycerophosphoglycerol + proton  (cytosol)
   Genes: ACINWCA694_RS14565 or ACINWCA694_RS13265 or ACINWCA694_RS13555 or ACINWCA694_RS14770

177. Lysophospholipase L2 (2-acylglycerophosphoglycerol, n-C14:0) (LPLIPAL2G140), EC 3.1.1.5
   2-Acyl-sn-glycero-3-phosphoglycerol (n-C14:0) + Water -> Glycerophosphoglycerol + proton + tetradecanoate (n-C14:0)  (cytosol)
   Genes: ACINWCA694_RS13555 or ACINWCA694_RS14770 or ACINWCA694_RS13265 or ACINWCA694_RS14565

178. Lysophospholipase L2 (2-acylglycerophosphoglycerol, n-C14:1) (LPLIPAL2G141), EC 3.1.1.5
   2-Acyl-sn-glycero-3-phosphoglycerol (n-C14:1) + Water -> Glycerophosphoglycerol + proton + tetradecenoate (n-C14:1)  (cytosol)
   Genes: ACINWCA694_RS14770 or ACINWCA694_RS13555 or ACINWCA694_RS14565 or ACINWCA694_RS13265

179. Lysophospholipase L2 (2-acylglycerophosphoglycerol, n-C16:0) (LPLIPAL2G160), EC 3.1.1.5
   2-Acyl-sn-glycero-3-phosphoglycerol (n-C16:0) + Water -> Glycerophosphoglycerol + proton + Hexadecanoate (n-C16:0)  (cytosol)
   Genes: ACINWCA694_RS13265 or ACINWCA694_RS14565 or ACINWCA694_RS14770 or ACINWCA694_RS13555

180. Lysophospholipase L2 (2-acylglycerophosphoglycerol, n-C16:1) (LPLIPAL2G161), EC 3.1.1.5
   2-Acyl-sn-glycero-3-phosphoglycerol (n-C16:1) + Water -> Glycerophosphoglycerol + proton + Hexadecenoate (n-C16:1)  (cytosol)
   Genes: ACINWCA694_RS14770 or ACINWCA694_RS13555 or ACINWCA694_RS13265 or ACINWCA694_RS14565

181. Lysophospholipase L2 (2-acylglycerophosphoglycerol, n-C18:0) (LPLIPAL2G180), EC 3.1.1.5
   2-Acyl-sn-glycero-3-phosphoglycerol (n-C18:0) + Water -> Glycerophosphoglycerol + proton + octadecanoate (n-C18:0)  (cytosol)
   Genes: ACINWCA694_RS14565 or ACINWCA694_RS13265 or ACINWCA694_RS13555 or ACINWCA694_RS14770

182. Lysophospholipase L2 (2-acylglycerophosphoglycerol, n-C18:1) (LPLIPAL2G181), EC 3.1.1.5
   2-Acyl-sn-glycero-3-phosphoglycerol (n-C18:1) + Water -> Glycerophosphoglycerol + proton + octadecenoate (n-C18:1)  (cytosol)
   Genes: ACINWCA694_RS13265 or ACINWCA694_RS14565 or ACINWCA694_RS13555 or ACINWCA694_RS14770